AGORA2 Escherichia coli KTE188: NAD metabolism
Organism: Escherichia coli KTE188
20 reactions and 31 genes.

reaction | equation | compartment | EC | gene rule | PMID
L-aspartate oxidase | L-aspartate + Water + O2 -> Hydrogen peroxide + Ammonium + Oxaloacetate | cytosol | 1.4.3.16 | A13M_RS09165 or WP_001094473.1 | -
L-aspartate oxidase | L-aspartate + Fumarate -> proton + Iminoaspartate + Succinate | cytosol | 1.4.3.16 | - | -
quinolinate synthase | Dihydroxyacetone phosphate + Iminoaspartate -> 2 Water + hydrogenphosphate + quinolinate(2-) | cytosol | 4.1.99.- | 1181734.3.1055.peg | -
Nicotinate-Nucleotide Diphosphorylase (Carboxylating) | 2 proton + 5-Phospho-alpha-D-ribose 1-diphosphate + quinolinate(2-) -> Carbon dioxide + Nicotinate D-ribonucleotide + Diphosphate | cytosol | 2.4.2.19 | 1181734.3.367.peg | -
Nicotinate-Nucleotide Adenylyltransferase | ATP + proton + Nicotinate D-ribonucleotide -> Deamino-NAD+ + Diphosphate | cytosol | 2.7.7.1, 2.7.7.18 | 1181734.3.966_4.peg | -
NAD synthase (nh3) | ATP + Deamino-NAD+ + Ammonium -> AMP + proton + Nicotinamide adenine dinucleotide + Diphosphate | cytosol | 6.3.1.5, 6.3.5.1 | 1181734.3.1844.peg | -
NAD Synthase (Glutamine-Hydrolysing) | ATP + Deamino-NAD+ + L-glutamine + Water -> AMP + L-glutamate + proton + Nicotinamide adenine dinucleotide + Diphosphate | cytosol | 6.3.5.1 | WP_000970080.1 | -
Nicotinate-nucleotide dimethylbenzimidazole phosphoribosyltransferase | 5,6-Dimethylbenzimidazole + Nicotinate D-ribonucleotide -> N1-(5-Phospho-alpha-D-ribosyl)-5,6-dimethylbenzimidazole + proton + Nicotinate | cytosol | 2.4.2.21 | A13M_RS12165 or WP_001166163.1 | -
NAPRTase | proton + Nicotinate + 5-Phospho-alpha-D-ribose 1-diphosphate -> Nicotinate D-ribonucleotide + Diphosphate | cytosol | 2.4.2.11 | WP_001304764.1 or A13M_RS17905 | -
Nicotinate D-Ribonucleotide Phosphohydrolase | Water + Nicotinate D-ribonucleotide -> Nicotinate D-ribonucleoside + hydrogenphosphate | cytosol | 3.1.3.-, 3.1.3.5 | A13M_RS19815 or A13M_RS01250 or A13M_RS01245 or A13M_RS01235 | -
nucleotide phosphatase | proton + Nicotinate + alpha-D-Ribose 1-phosphate <-> Nicotinate D-ribonucleoside + hydrogenphosphate | cytosol | 2.4.2.1 | A13M_RS22610 or (WP_000283878.1 or WP_000224879.1) | -
L-aspartate oxidase | L-aspartate + O2 -> Hydrogen peroxide + proton + Iminoaspartate | cytosol | 1.4.3.16 | 1181734.3.3088.peg | -
NAD Kinase | ATP + Nicotinamide adenine dinucleotide -> ADP + proton + Nicotinamide adenine dinucleotide phosphate | cytosol | 2.7.1.23 | A13M_RS08975 | -
NAD kinase (dTTP) | dTTP + Nicotinamide adenine dinucleotide -> dTDP + proton + Nicotinamide adenine dinucleotide phosphate | cytosol | 2.7.1.23 | A13M_RS08975 | -
NADP phosphatase | Water + Nicotinamide adenine dinucleotide phosphate -> Nicotinamide adenine dinucleotide + hydrogenphosphate | cytosol | 3.1.3.-, 3.1.3.1, 3.1.3.2 | WP_001298457.1 | -
nicotinamide-nucleotide adenylyltransferase | ATP + proton + NMN -> Nicotinamide adenine dinucleotide + Diphosphate | cytosol | 2.7.7.1, 2.7.7.18 | (A13M_RS00610 or A13M_RS22580) or A13M_RS19225 | -
NMN phosphatase | ADP + proton + NMN -> ATP + N-Ribosylnicotinamide | cytosol | 3.1.3.2 | (A13M_RS22580 or A13M_RS00610) or A13M_RS22405 | -
Purine-Nucleoside Phosphorylase | hydrogenphosphate + N-Ribosylnicotinamide <-> proton + Nicotinamide + alpha-D-Ribose 1-phosphate | cytosol | 2.4.2.-, 2.4.2.1 | A13M_RS22610 or (WP_000224879.1 or WP_000283878.1) | -
nicotinamidase | Water + Nicotinamide -> Nicotinate + Ammonium | cytosol | 3.5.1.19 | A13M_RS15235 | -
NAD(P) transhydrogenase (B-specific) | Nicotinamide adenine dinucleotide + Nicotinamide adenine dinucleotide phosphate - reduced <-> Nicotinamide adenine dinucleotide - reduced + Nicotinamide adenine dinucleotide phosphate | cytosol | 1.6.1.1 | (WP_001120806.1 or A13M_RS01120) or A13M_RS14430 or (A13M_RS14425 or WP_000014036.1) | -

Genes: A13M_RS09165, WP_001094473.1, 1181734.3.3088.peg, A13M_RS08975, WP_001298457.1, 1181734.3.1844.peg, WP_000970080.1, WP_001304764.1, A13M_RS17905, A13M_RS00610, A13M_RS22580, A13M_RS19225, A13M_RS22405, A13M_RS15235, 1181734.3.966_4.peg, A13M_RS12165, WP_001166163.1, 1181734.3.367.peg, A13M_RS22610, WP_000283878.1, WP_000224879.1, A13M_RS19815, A13M_RS01250, A13M_RS01245, A13M_RS01235, 1181734.3.1055.peg, WP_001120806.1, A13M_RS01120, A13M_RS14430, A13M_RS14425, WP_000014036.1